One subsystem of LPL_MD1 (Devlin-Moyer/macaw), a genome-scale metabolic model of Lactiplantibacillus plantarum WCFS1: 258 reactions and 233 genes (part 2 of 2).

127. 3R 3 Hydroxyoctanoyl acyl carrier proteinNADP oxidoreductase, EC 1.1.1.100, 2.3.1.-, 2.3.1.85
   3 Oxooctanoyl acyl carrier protein + H+ + Nicotinamide adenine dinucleotide phosphate - reduced → Nicotinamide adenine dinucleotide phosphate + 3 Hydroxyoctanoyl acyl carrier protein  (cytosol)
   Genes: lp_1674

128. 3R 3 Hydroxybutanoyl acyl carrier protein hydro lyase, EC 2.3.1.-, 2.3.1.85, 2.3.1.86
   3 Hydroxyoctanoyl acyl carrier protein → Trans Oct 2 enoyl acp + H2O  (cytosol)
   Genes: lp_1670 or unknown gene

129. Octanoyl acyl carrier proteinmalonyl CoA C acyltransferase, EC 2.3.1.-
   Trans Oct 2 enoyl acp + Nicotinamide adenine dinucleotide - reduced + H+ → Nicotinamide adenine dinucleotide + Octanoyl acyl carrier protein  (cytosol)
   Genes: lp_1681

130. Alcohol dehydrogenase (ethanol), EC 1.1.1.1, 1.1.1.71
   Ethanol + Nicotinamide adenine dinucleotide ⇌ Acetaldehyde + Nicotinamide adenine dinucleotide - reduced + H+  (cytosol)
   Genes: lp_3054 or lp_3662

131. Acetaldehyde dehydrogenase (acetylating), EC 1.2.1.10
   Acetaldehyde + Coenzyme A + Nicotinamide adenine dinucleotide ⇌ Acetyl-CoA + Nicotinamide adenine dinucleotide - reduced + H+  (cytosol)
   Genes: lp_3662

132. Maltose O-acetyltransferase, EC 2.3.1.79
   Acetyl-CoA + Maltose → Acetyl-maltose + Coenzyme A  (cytosol)
   Genes: unknown gene or lp_2861

133. Spermidine acetyltransferase, EC 2.3.1.57
   Acetyl-CoA + Spermidine → N1-Acetylspermidine + H+ + Coenzyme A  (cytosol)
   Genes: lp_3252

134. Acetyl-CoA carboxylase, EC 6.4.1.2
   Acetyl-CoA + Bicarbonate + ATP → ADP + Malonyl CoA + Phosphate + H+  (cytosol)
   Genes: unknown gene and (lp_0337 or unknown gene) and lp_1680 and lp_1676 and lp_1679

135. Hydroxymethylglutaryl CoA synthase, EC 2.3.3.10
   Coenzyme A + Hydroxymethylglutaryl CoA + H+ ⇌ Acetyl-CoA + Acetoacetyl-CoA + H2O  (cytosol)
   Genes: lp_2067

136. Homoserine O trans acetylase, EC 2.3.1.31
   Acetyl-CoA + L-Homoserine ⇌ Coenzyme A + O Acetyl L homoserine  (cytosol)
   Genes: lp_2537

137. Tetrahydrodipicolinate acetyltransferase, EC 2.3.1.-, 2.3.1.89
   Acetyl-CoA + H2O + 2,3,4,5-Tetrahydrodipicolinate ⇌ N Acetyl L 2 amino 6 oxopimelate + Coenzyme A  (cytosol)
   Genes: lp_2264

138. Glucosamine-1-phosphate N-acetyltransferase, EC 2.3.1.157, 2.3.1.4
   Acetyl-CoA + D-Glucosamine 1-phosphate → N-Acetyl-D-glucosamine 1-phosphate + H+ + Coenzyme A  (cytosol)
   Genes: lp_0467

139. UDP-N-acetylglucosamine diphosphorylase, EC 2.7.7.23
   N-Acetyl-D-glucosamine 1-phosphate + UTP + H+ → UDP-N-acetyl-D-glucosamine + Diphosphate  (cytosol)
   Genes: lp_0467

140. UDP-N-acetylglucosamine:undecaprenylphosphate N-acetylglucosamine -1-phosphate transferase
   UDP-N-acetyl-D-glucosamine + Undecaprenyl phosphate → Undecaprenyl diphospho N-acetyl-glucosamine + UMP  (cytosol)
   Genes: lp_0730

141. UMP kinase, EC 2.7.4.14, 2.7.4.22, 2.7.4.4
   ATP + UMP → ADP + UDP  (cytosol)
   Genes: lp_2053

142. UDP-N-acetylglucosamine 1-carboxyvinyltransferase, EC 2.5.1.7
   Phosphoenolpyruvate + UDP-N-acetyl-D-glucosamine → UDP-N-acetyl-3-O-(1-carboxyvinyl)-D-glucosamine + Phosphate  (cytosol)
   Genes: lp_2361 or lp_0510

143. UDP-N-acetylenolpyruvoylglucosamine reductase, EC 1.3.1.98
   UDP-N-acetyl-3-O-(1-carboxyvinyl)-D-glucosamine + H+ + Nicotinamide adenine dinucleotide phosphate - reduced → Nicotinamide adenine dinucleotide phosphate + UDP-N-acetylmuramate  (cytosol)
   Genes: lp_0814

144. UDP-N-acetylmuramoyl-L-alanine synthetase, EC 6.3.2.8
   L-Alanine + UDP-N-acetylmuramate + ATP → ADP + Phosphate + UDP-N-acetylmuramoyl-L-alanine + H+  (cytosol)
   Genes: lp_1462

145. UDP-N-acetylmuramoyl-L-alanyl-D-glutamate synthetase, EC 6.3.2.9
   UDP-N-acetylmuramoyl-L-alanine + D-Glutamate + ATP → ADP + Phosphate + H+ + UDP-N-acetylmuramoyl-L-alanyl-D-glutamate  (cytosol)
   Genes: lp_2197

146. UDP-N-acetylmuramoyl-L-alanyl-D-glutamyl-meso-2,6-diaminopimelate synthetase, EC 6.3.2.13
   Meso-2,6-Diaminoheptanedioate + ATP + UDP-N-acetylmuramoyl-L-alanyl-D-glutamate → ADP + Phosphate + H+ + UDP-N-acetylmuramoyl-L-alanyl-D-gamma-glutamyl-meso-2,6-diaminopimelate  (cytosol)
   Genes: lp_0977

147. UDP N acetylglucosamine N acetylmuramyl pentapeptide pyrophosphoryl undecaprenol N acetylglucosamine transferase, EC 2.4.1.227
   Undecaprenyl-diphospho-N-acetylmuramoyl-L-alanyl-D-glutamyl-L-lysyl-D-alanyl-D-alanine + UDP-N-acetyl-D-glucosamine → UDP + H+ + Undecaprenyl-diphospho-N-acetylmuramoyl-(N-acetylglucosamine)-L-alanyl-D-glutamyl-L-lysyl-D-alanyl-D-alanine  (cytosol)
   Genes: lp_2196

148. Peptidoglycan glycosyltransferase
   Undecaprenyl-diphospho-N-acetylmuramoyl-(N-acetylglucosamine)-L-alanyl-D-glutamyl-L-lysyl-D-alanyl-D-alanine → Peptidoglycan + Undecaprenyl diphosphate  (cytosol)
   Genes: (lp_1413 and lp_2200) or (lp_1413 and lp_1568)

149. Spermidine acetyltransferase (N8), EC 2.3.1.57, 2.6.1.29
   Acetyl-CoA + Spermidine → N8-Acetylspermidine + H+ + Coenzyme A  (cytosol)
   Genes: lp_3252

150. Glutamate-5-semialdehyde dehydrogenase, EC 1.2.1.41
   L-Glutamate 5-phosphate + H+ + Nicotinamide adenine dinucleotide phosphate - reduced → Phosphate + L-Glutamate 5-semialdehyde + Nicotinamide adenine dinucleotide phosphate  (cytosol)
   Genes: lp_0017

151. Thioredoxin reductase (NADPH), EC 1.6.4.5, 1.8.1.9
   Oxidized thioredoxin + H+ + Nicotinamide adenine dinucleotide phosphate - reduced → Nicotinamide adenine dinucleotide phosphate + Reduced thioredoxin  (cytosol)
   Genes: lp_0761 or lp_2585

152. Adenylosuccinate lyase, EC 4.3.2.2
   (S)-2-[5-Amino-1-(5-phospho-D-ribosyl)imidazole-4-carboxamido]succinate → Fumarate + 5-Amino-1-(5-Phospho-D-ribosyl)imidazole-4-carboxamide  (cytosol)
   Genes: lp_3269

153. Alanine racemase, EC 5.1.1.1
   L-Alanine ⇌ D-Alanine  (cytosol)
   Genes: lp_0523

154. D Alanine lipoteichoic acid ligase
   0.01 Lipoteichoic acid n16 Lactis specific + 6 ATP + 6 D-Alanine → 6 ADP + 6 Phosphate + 0.01 Lipoteichoic acid n16 with 038 ala substitutions  (cytosol)
   Genes: lp_2019 and lp_2018 and unknown gene and lp_1406

155. D-alanine transport via proton symport
   D-Alanine [extracellular space] + H+ [extracellular space] ⇌ D-Alanine [cytosol] + H+ [cytosol]
   Genes: unknown gene or lp_3339

156. D-alanine-D-alanine ligase (reversible), EC 6.3.2.4
   ATP + 2 D-Alanine ⇌ ADP + D-Alanyl-D-alanine + Phosphate + H+  (cytosol)
   Genes: lp_2345

157. UDP N acetylmuramoyl L alanyl D glutamyl L lysyl D alanyl D alanine synthetase alpha glutamate, EC 6.3.2.10
   D-Alanyl-D-alanine + ATP + UDP-N-acetylmuramoyl-L-alanyl-D-glutamyl-L-lysine → ADP + UDP-N-acetylmuramoyl-L-alanyl-D-glutamyl-L-lysyl-D-alanyl-D-alanine + Phosphate  (cytosol)
   Genes: lp_0518

158. Phospho N acetylmuramoyl pentapeptide transferase alpha glutamate, EC 2.7.8.13
   UDP-N-acetylmuramoyl-L-alanyl-D-glutamyl-L-lysyl-D-alanyl-D-alanine + Undecaprenyl phosphate → Undecaprenyl-diphospho-N-acetylmuramoyl-L-alanyl-D-glutamyl-L-lysyl-D-alanyl-D-alanine + UMP  (cytosol)
   Genes: lp_2199

159. Uridine kinase (ITP:Uridine), EC 2.7.1.48
   ITP + Uridine → IDP + H+ + UMP  (cytosol)
   Genes: lp_1562

160. Undecaprenol kinase (reversible)
   ATP + Undecaprenol → ADP + H+ + Undecaprenyl phosphate  (cytosol)
   Genes: lp_3407

161. Acyl carrier protein phosphodiesterase
   Acyl carrier protein + H2O → Pantetheine 4'-phosphate + Apoprotein + H+  (cytosol)
   Genes: unknown gene or lp_0955

162. Acyl carrier protein synthase, EC 2.7.8.7
   Apoprotein + Coenzyme A → Adenosine 3',5'-bisphosphate + H+ + Acyl carrier protein  (cytosol)
   Genes: lp_1672 and lp_0522

163. Prephenate dehydrogenase, EC 1.3.1.12
   Nicotinamide adenine dinucleotide + Prephenate → 3-(4-Hydroxyphenyl)pyruvate + Nicotinamide adenine dinucleotide - reduced + CO2  (cytosol)
   Genes: lp_2034

164. 3R 3 Hydroxybutanoyl acyl carrier proteinNADP oxidoreductase, EC 1.1.1.100
   Acetoacetyl acyl carrier protein + H+ + Nicotinamide adenine dinucleotide phosphate - reduced → 3R 3 Hydroxybutanoyl acyl carrier protein + Nicotinamide adenine dinucleotide phosphate  (cytosol)
   Genes: lp_1674

165. 3R 3 Hydroxybutanoyl acyl carrier protein hydro lyase, EC 4.2.1.58
   3R 3 Hydroxybutanoyl acyl carrier protein → But 2 enoyl acyl carrier protein + H2O  (cytosol)
   Genes: lp_1670 or unknown gene

166. Butyryl acyl carrier proteinmalonyl CoA C acyltransferase, EC 2.3.1.-
   Nicotinamide adenine dinucleotide - reduced + But 2 enoyl acyl carrier protein + H+ → Nicotinamide adenine dinucleotide + Butyryl acyl carrier protein  (cytosol)
   Genes: lp_1681

167. Homoserine O-succinyltransferase, EC 2.3.1.46
   Succinyl-CoA + L-Homoserine → Coenzyme A + O-Succinyl-L-homoserine  (cytosol)
   Genes: lp_2537

168. Thymidine kinase GTPThymidine
   GTP + Thymidine → GDP + DTMP + H+  (cytosol)
   Genes: lp_2379

169. DTMP kinase, EC 2.7.4.12, 2.7.4.13, 2.7.4.9
   ATP + DTMP ⇌ ADP + DTDP  (cytosol)
   Genes: lp_0703

170. Thymidylate synthase, EC 2.1.1.45
   DUMP + 5,10-Methylenetetrahydrofolate ⇌ DTMP + 7,8-Dihydrofolate  (cytosol)
   Genes: lp_1870

171. Phosphomethylpyrimidine kinase, EC 2.7.4.7
   ATP + 4-Amino-2-methyl-5-phosphomethylpyrimidine → ADP + 2-Methyl-4-amino-5-hydroxymethylpyrimidine diphosphate  (cytosol)
   Genes: unknown gene or lp_0114

172. Gluconokinase, EC 2.7.1.12
   ATP + D Gluconate → ADP + H+ + 6-Phospho-D-gluconate  (cytosol)
   Genes: lp_1250

173. NMN permease
   NMN [extracellular space] → NMN [cytosol]
   Genes: lp_0559

174. Nicotinamide-nucleotide adenylyltransferase, EC 2.7.7.1, 2.7.7.18
   ATP + H+ + NMN → Nicotinamide adenine dinucleotide + Diphosphate  (cytosol)
   Genes: unknown gene or lp_1530

175. NAD kinase, EC 2.7.1.23
   ATP + Nicotinamide adenine dinucleotide → ADP + Nicotinamide adenine dinucleotide phosphate + H+  (cytosol)
   Genes: lp_2222

176. ATP:cytidine 5'-phosphotransferase, EC 2.7.1.213, 2.7.1.48
   ATP + Cytidine → ADP + CMP + H+  (cytosol)
   Genes: lp_1562

177. Cytidine kinase (GTP), EC 2.7.1.213, 2.7.1.48
   Cytidine + GTP → GDP + CMP + H+  (cytosol)
   Genes: lp_1562

178. Deoxyguanosine kinase, EC 2.7.1.113, 2.7.1.145, 2.7.1.74
   ATP + Deoxyguanosine → ADP + DGMP + H+  (cytosol)
   Genes: unknown gene or lp_1011

179. Isopentenyl-diphosphate D-isomerase, EC 5.3.3.2
   Isopentenyl diphosphate ⇌ Dimethylallyl diphosphate  (cytosol)
   Genes: lp_1732

180. Phosphoglycerate dehydrogenase, EC 1.1.1.95
   Nicotinamide adenine dinucleotide + 3-Phospho-D-glycerate → Nicotinamide adenine dinucleotide - reduced + 3-Phosphohydroxypyruvate + H+  (cytosol)
   Genes: unknown gene or lp_0203

181. Uridine kinase (GTP:Uridine), EC 2.7.1.48
   Uridine + GTP → GDP + H+ + UMP  (cytosol)
   Genes: lp_1562

182. Uridine kinase  ATPUridine, EC 2.7.1.213, 2.7.1.48
   ATP + Uridine → ADP + H+ + UMP  (cytosol)
   Genes: lp_1562

183. Cardiolipin Synthase lactis specific
   0.02 Phospatidylglycerol Lactis specific ⇌ Glycerol + 0.01 Cardiolipin lactis specific  (cytosol)
   Genes: lp_3273

184. Alcohol dehydrogenase (glycerol), EC 1.1.1.21, 1.1.1.72
   Nicotinamide adenine dinucleotide - reduced + D-Glyceraldehyde + H+ ⇌ Nicotinamide adenine dinucleotide + Glycerol  (cytosol)
   Genes: lp_3054

185. Glycerol kinase, EC 2.7.1.30
   ATP + Glycerol → ADP + Glycerol 3-phosphate + H+  (cytosol)
   Genes: unknown gene or lp_0370

186. Glycerol 3 phosphate dehydrogenase  menaquinone 7
   Glycerol 3-phosphate + Menaquinone 7 → Menaquinol 7 + Dihydroxyacetone phosphate  (cytosol)
   Genes: lp_0371 Closed in the default model.

187. Alkaline phosphatase, EC 3.1.3, 3.1.3.1, 3.1.3.2
   Dihydroxyacetone phosphate + H2O → Dihydroxyacetone + Phosphate  (cytosol)
   Genes: lp_2232

188. Glycerol-3-phosphate dehydrogenase (NADP), EC 1.1.1.94
   Nicotinamide adenine dinucleotide phosphate + Glycerol 3-phosphate ⇌ Dihydroxyacetone phosphate + H+ + Nicotinamide adenine dinucleotide phosphate - reduced  (cytosol)
   Genes: lp_0756

189. Glycerol-3-phosphate dehydrogenase (FAD), EC 1.1.5.3, 1.1.99.5
   Flavin adenine dinucleotide oxidized + Glycerol 3-phosphate ⇌ Flavin adenine dinucleotide reduced + Dihydroxyacetone phosphate  (cytosol)
   Genes: lp_0371

190. Glycerol 3 phosphate dehydrogenase  NAD, EC 1.1.1.8, 1.1.1.94
   Dihydroxyacetone phosphate + Nicotinamide adenine dinucleotide - reduced + H+ ⇌ Nicotinamide adenine dinucleotide + Glycerol 3-phosphate  (cytosol)
   Genes: lp_0756

191. Menaquinol oxidase  71 protons
   Menaquinol 7 [cytosol] + 0.5 O2 [cytosol] + 2 H+ [cytosol] → Menaquinone 7 [cytosol] + H2O [cytosol] + 2 H+ [extracellular space]
   Genes: unknown gene and lp_1129 and lp_1125 and lp_1126 Closed in the default model.

192. NADH dehydrogenase  Menaquinone 7  no proton
   Nicotinamide adenine dinucleotide - reduced + H+ + Menaquinone 7 → Nicotinamide adenine dinucleotide + Menaquinol 7  (cytosol)
   Genes: unknown gene or lp_1069 Closed in the default model.

193. Cystathionine g lyase, EC 4.4.1.1
   L-Cystathionine + H2O → L-Cysteine + 2-Oxobutanoate + Ammonium  (cytosol)
   Genes: lp_0255

194. 2-aceto-2-hydroxybutanoate synthase, EC 2.2.1.6
   2-Oxobutanoate + Pyruvate + H+ → (S)-2-Aceto-2-hydroxybutanoate + CO2  (cytosol)
   Genes: lp_1005

195. L-arginine transport via ABC system, EC 3.6.3.21
   L-Arginine [extracellular space] + ATP [cytosol] + H2O [cytosol] → ADP [cytosol] + Phosphate [cytosol] + L-Arginine [cytosol] + H+ [cytosol]
   Genes: lp_3209 and lp_2110 and lp_3210

196. Orotidine-5'-phosphate decarboxylase, EC 4.1.1.23
   Orotidine 5'-phosphate + H+ → CO2 + UMP  (cytosol)
   Genes: lp_2698

197. Myo-inositol 1-phosphatase, EC 3.1.3.25
   H2O + 1D-myo-Inositol 1-phosphate → Myo-Inositol + Phosphate  (cytosol)
   Genes: lp_2147

198. Adenylate kinase, EC 2.7.4.3
   ATP + AMP ⇌ 2 ADP  (cytosol)
   Genes: lp_1058

199. Adenylate kinase (Inorganic triphosphate), EC 2.7.4.3
   AMP + Inorganic triphosphate ⇌ ADP + Diphosphate  (cytosol)
   Genes: lp_1058

200. 6-phospho-beta-glucosidase
   6-Phospho-beta-D-glucosyl-(1,4)-D-glucose + H2O → D-Glucose 6-phosphate + D-Glucose  (cytosol)
   Genes: lp_3011 or lp_2777

201. Dephospho-CoA kinase, EC 2.7.1.24
   ATP + Dephospho-CoA → ADP + H+ + Coenzyme A  (cytosol)
   Genes: lp_1510

202. Alanyl tRNA synthetase
   L-Alanine + ATP + TRNA(Ala) → L-Alanyl-tRNA(Ala) + AMP + Diphosphate + H+  (cytosol)
   Genes: lp_2277

203. Glutathione peridoxase, EC 1.11.1.9
   Hydrogen peroxide + 2 Reduced glutathione → 2 H2O + Oxidized glutathione  (cytosol)
   Genes: lp_0220 Closed in the default model.

204. Nicotinamidase, EC 3.5.1.19
   H2O + Nicotinamide ⇌ Nicotinate + Ammonium  (cytosol)
   Genes: lp_2612

205. NAPRTase (rev), EC 2.4.2.11
   5-Phospho-alpha-D-ribose 1-diphosphate + Nicotinate + H+ → Diphosphate + Nicotinate D-ribonucleotide  (cytosol)
   Genes: lp_0565

206. Nicotinate-nucleotide adenylyltransferase, EC 2.7.7.1, 2.7.7.18
   ATP + H+ + Nicotinate D-ribonucleotide → Diphosphate + Deamino-NAD+  (cytosol)
   Genes: unknown gene or lp_1530

207. Undecaprenyl diphosphate synthase, EC 2.5.1, 2.5.1.31, 2.5.1.
   Farnesyl diphosphate + 8 Isopentenyl diphosphate → 8 Diphosphate + Undecaprenyl diphosphate  (cytosol)
   Genes: lp_1066 and lp_2051

208. ITP:cytidine 5'-phosphotransferase, EC 2.7.1.48
   ITP + Cytidine → IDP + CMP + H+  (cytosol)
   Genes: lp_1562

209. Dihydoorotic acid dehydrogenase NAD
   Nicotinamide adenine dinucleotide + (S)-Dihydroorotate → Orotate + Nicotinamide adenine dinucleotide - reduced + H+  (cytosol)
   Genes: unknown gene and lp_2699 Closed in the default model.

210. Dihydoorotic acid dehydrogenase  irreversible, EC 1.3.99.11
   O2 + (S)-Dihydroorotate ⇌ Orotate + Hydrogen peroxide  (cytosol)
   Genes: unknown gene or (lp_2699 and unknown gene)

211. Orotate phosphoribosyltransferase, EC 2.4.2.10
   Orotidine 5'-phosphate + Diphosphate ⇌ Orotate + 5-Phospho-alpha-D-ribose 1-diphosphate  (cytosol)
   Genes: lp_2697

212. Phosphoribosylpyrophosphate synthetase, EC 2.7.6.1
   ATP + Alpha-D-Ribose 5-phosphate ⇌ 5-Phospho-alpha-D-ribose 1-diphosphate + H+ + AMP  (cytosol)
   Genes: unknown gene or lp_2166

213. Guanine phosphoribosyltransferase, EC 2.4.2.22, 2.4.2.7, 2.4.2.8
   5-Phospho-alpha-D-ribose 1-diphosphate + Guanine → Diphosphate + GMP  (cytosol)
   Genes: unknown gene or lp_0546

214. Adenine phosphoribosyltransferase, EC 2.4.2.7, 2.4.2.8
   5-Phospho-alpha-D-ribose 1-diphosphate + Adenine → AMP + Diphosphate  (cytosol)
   Genes: lp_2086

215. Xanthine phosphoribosyltransferase, EC 2.4.2.22, 2.4.2.8
   5-Phospho-alpha-D-ribose 1-diphosphate + Xanthine → Xanthosine 5'-phosphate + Diphosphate  (cytosol)
   Genes: lp_1139

216. Hypoxanthine phosphoribosyltransferase (Hypoxanthine), EC 2.4.2.8
   5-Phospho-alpha-D-ribose 1-diphosphate + Hypoxanthine → Diphosphate + IMP  (cytosol)
   Genes: unknown gene or lp_0546

217. ATP phosphoribosyltransferase, EC 2.4.2.17
   ATP + 5-Phospho-alpha-D-ribose 1-diphosphate → 1-(5-Phosphoribosyl)-ATP + Diphosphate  (cytosol)
   Genes: lp_2560

218. Uracil phosphoribosyltransferase, EC 2.4.2.9
   5-Phospho-alpha-D-ribose 1-diphosphate + Uracil → Diphosphate + UMP  (cytosol)
   Genes: lp_2374

219. Histidinol dehydrogenase, EC 1.1.1.23
   2 Nicotinamide adenine dinucleotide + L-Histidinol + H2O → 2 Nicotinamide adenine dinucleotide - reduced + L-Histidine + 3 H+  (cytosol)
   Genes: lp_2559

220. Histidyl tRNA synthetase
   L-Histidine + ATP + TRNA(His) → AMP + L-Histidyl-tRNA(His) + Diphosphate + H+  (cytosol)
   Genes: lp_2561 or lp_1981

221. 1-(5-phosphoribosyl)-5-[(5-phosphoribosylamino)methylideneamino)imidazole-4-carboxamide isomerase, EC 5.3.1.16
   1-(5-Phosphoribosyl)-5-[(5-phosphoribosylamino)methylideneamino]imidazole-4-carboxamide ⇌ 5-[(5-phospho-1-deoxyribulos-1-ylamino)methylideneamino]-1-(5-phosphoribosyl)imidazole-4-carboxamide  (cytosol)
   Genes: lp_2556

222. Zinc transport via ABC system, EC 3.6.3.5
   Zinc [extracellular space] + ATP [cytosol] + H2O [cytosol] → ADP [cytosol] + Phosphate [cytosol] + Zinc [cytosol] + H+ [cytosol]
   Genes: unknown gene and lp_0464

223. Deoxycytidine kinase, EC 2.7.1.145, 2.7.1.213, 2.7.1.74
   ATP + Deoxycytidine ⇌ ADP + DCMP + H+  (cytosol)
   Genes: lp_1562

224. Cytidylate kinase (dCMP), EC 2.7.4.13, 2.7.4.14, 2.7.4.25
   ATP + DCMP ⇌ ADP + DCDP  (cytosol)
   Genes: lp_1883

225. DCMP deaminase
   H2O + DCMP → DUMP + Ammonia  (cytosol)
   Genes: lp_2130

226. Uridylate kinase (dUMP), EC 2.7.4.13, 2.7.4.4, 2.7.4.9
   ATP + DUMP → ADP + DUDP  (cytosol)
   Genes: lp_2053

227. 4 carboxymuconolactone decarboxylase, EC 4.1.1.44
   4-Carboxymuconolactone → 5-Oxo-4,5-dihydrofuran-2-acetate + H+ + CO2  (cytosol)
   Genes: unknown gene or lp_2852

228. Deoxyadenosine kinase, EC 2.7.1.145, 2.7.1.74, 2.7.1.76
   ATP + Deoxyadenosine → ADP + DAMP + H+  (cytosol)
   Genes: unknown gene or lp_1011

229. Maltose transport via ABC system, EC 3.6.3.19
   ATP [cytosol] + H2O [cytosol] + Maltose [extracellular space] → ADP [cytosol] + Phosphate [cytosol] + Maltose [cytosol] + H+ [cytosol]
   Genes: lp_0175 and lp_0176 and lp_0177

230. Deoxyinosine kinase
   ATP + Deoxyinosine → ADP + DIMP  (cytosol)
   Genes: lp_1011

231. Homoserine dehydrogenase (NADPH), EC 1.1.1.3
   Nicotinamide adenine dinucleotide phosphate + L-Homoserine ⇌ Nicotinamide adenine dinucleotide phosphate - reduced + L-Aspartate 4-semialdehyde + H+  (cytosol)
   Genes: lp_2535

232. Dihydrodipicolinate synthase
   L-Aspartate 4-semialdehyde + Pyruvate → 2,3-Dihydrodipicolinate + 2 H2O + H+  (cytosol)
   Genes: lp_2123

233. Dihydrodipicolinate reductase (NADPH), EC 1.3.1.26
   H+ + Nicotinamide adenine dinucleotide phosphate - reduced + 2,3-Dihydrodipicolinate → 2,3,4,5-Tetrahydrodipicolinate + Nicotinamide adenine dinucleotide phosphate  (cytosol)
   Genes: lp_1874

234. Tetrahydrodipicolinate succinylase, EC 2.3.1.117
   Succinyl-CoA + H2O + 2,3,4,5-Tetrahydrodipicolinate → N-Succinyl-2-L-amino-6-oxoheptanedioate + Coenzyme A  (cytosol)
   Genes: lp_2264

235. ADPribose diphosphatase, EC 3.6.1.13
   ADPribose + H2O → AMP + 2 H+ + Alpha-D-Ribose 5-phosphate  (cytosol)
   Genes: lp_1790 or lp_2183

236. YUMP synthetase
   Alpha-D-Ribose 5-phosphate + Uracil ⇌ H2O + Pseudouridine 5 phosphate  (cytosol)
   Genes: lp_2032 or lp_2221 or lp_1076 or unknown gene or lp_1781

237. Hexokinase (D-fructose:ATP), EC 2.7.1.1, 2.7.1.4
   ATP + D-Fructose → ADP + D-Fructose 6-phosphate + H+  (cytosol)
   Genes: lp_3637

238. Malolactic enzyme
   L-Malate + H+ → L-Lactate + CO2  (cytosol)
   Genes: lp_1118

239. GTP cyclohydrolase II
   GTP + 3 H2O → Diphosphate + 2 5 Diamino 6 hydroxy 4 5 phosphoribosylamino pyrimidine + Formate + 2 H+  (cytosol)
   Genes: lp_1437

240. Glycerophosphodiester phosphodiesterase (Glycerophosphoinositol), EC 3.1.4.44
   Sn-Glycero-3-phospho-1-inositol + H2O → Glycerol 3-phosphate + H+ + Myo-Inositol  (cytosol)
   Genes: lp_2582 or lp_1578

241. Glycerophosphodiester phosphodiesterase (Glycerophosphoglycerol), EC 3.1.4.46
   H2O + Glycerophosphoglycerol → Glycerol + Glycerol 3-phosphate + H+  (cytosol)
   Genes: lp_2582 or lp_1578

242. Glycerophosphodiester phosphodiesterase (Glycerophosphoserine), EC 3.1.4.46
   Glycerophosphoserine + H2O → Glycerol 3-phosphate + L-Serine + H+  (cytosol)
   Genes: lp_2582 or lp_1578

243. Seryl tRNA synthetase
   TRNA(Ser) + L-Serine + ATP → AMP + Diphosphate + L-Seryl-tRNA(Ser) + H+  (cytosol)
   Genes: lp_1012

244. Glycerophosphodiester phosphodiesterase (Glycerophosphoethanolamine), EC 3.1.4.2, 3.1.4.46
   H2O + Sn-Glycero-3-phosphoethanolamine → Ethanolamine + Glycerol 3-phosphate + H+  (cytosol)
   Genes: lp_2582 or lp_1578

245. Glycerophosphodiester phosphodiesterase (Glycerophosphocholine), EC 3.1.4.2, 3.1.4.46
   Sn-Glycero-3-phosphocholine + H2O → Glycerol 3-phosphate + H+ + Choline  (cytosol)
   Genes: lp_2582 or lp_1578

246. Adenosine deaminase, EC 3.5.4.4
   H2O + H+ + Adenosine → Ammonium + Inosine  (cytosol)
   Genes: unknown gene or lp_0696

247. Cytosine deaminase, EC 3.5.4.1
   H2O + H+ + Cytosine → Ammonium + Uracil  (cytosol)
   Genes: lp_0696

248. NADH oxidase H2O forming
   O2 + 2 Nicotinamide adenine dinucleotide - reduced + 2 H+ → 2 Nicotinamide adenine dinucleotide + 2 H2O  (cytosol)
   Genes: lp_3449 or lp_1925 Closed in the default model.

249. NADH peroxidase, EC 1.11.1.1
   Nicotinamide adenine dinucleotide - reduced + Hydrogen peroxide + H+ → Nicotinamide adenine dinucleotide + 2 H2O  (cytosol)
   Genes: lp_3449 Closed in the default model.

250. Glycyl tRNA synthetase
   TRNA(Gly) + ATP + Glycine → AMP + Glycyl-tRNA(Gly) + H+ + Diphosphate  (cytosol)
   Genes: unknown gene and lp_1964

251. Inorganic diphosphatase, EC 3.6.1.1
   H2O + Diphosphate → H+ + 2 Phosphate  (cytosol)
   Genes: lp_1837

252. UDP glucosyltransferase diacylglycerol
   UDPglucose + 0.01 Monoglucosyl 1 2 diacylglycerol → UDP + H+ + 0.01 Diglucosyl 1 2 diacylglycerol  (cytosol)
   Genes: lp_2196

253. Glycogen synthase (ADPGlc), EC 2.4.1.21
   ADPglucose → ADP + Glycogen + H+  (cytosol)
   Genes: lp_0023 and lp_0020

254. Glycogen phosphorylase
   Glycogen + Phosphate → D-Glucose 1-phosphate  (cytosol)
   Genes: lp_0024 and lp_0025

255. UTP-glucose-1-phosphate uridylyltransferase (irreversible), EC 2.7.7.64, 2.7.7.9
   D-Glucose 1-phosphate + UTP + H+ ⇌ Diphosphate + UDPglucose  (cytosol)
   Genes: lp_0757

256. UDP glucosyltransferase monoacylglycerol
   UDPglucose + 0.01 1 2 diacylglycerol lactis specific → 0.01 Monoglucosyl 1 2 diacylglycerol + UDP + H+  (cytosol)
   Genes: lp_2196

257. 1 2 diacylglycerol 3 glucosyltransferase Lactis specific
   2 UDPglucose + 0.01 1 2 diacylglycerol lactis specific → 0.01 Diglucosyl 1 2 diacylglycerol + 2 UDP + 2 H+  (cytosol)
   Genes: lp_1275 and lp_1276

258. Glucose-1-phosphate adenylyltransferase, EC 2.7.7.27
   ATP + D-Glucose 1-phosphate + H+ → Diphosphate + ADPglucose  (cytosol)
   Genes: lp_0022 and lp_0021

Subsystem: Exchange